Reactions with no subsystem in Shewanella oneidensis (strain MR-1) (part 1 of 6)
Subsystem of Path2Models BMID000000140409, a genome-scale metabolic model of Shewanella oneidensis (strain MR-1). It holds 776 reactions and 605 genes.

1. hydrogen:ferredoxin oxidoreductase (MNXR56779_i), EC 1.12.7.2, 1.12.99.-
   2 H(+) + reduced ferredoxin ⇌ oxidized ferredoxin + H2  (intracellular)
   Genes: SO_3920 or SO_3921

2. plastocyanin:ferredoxin oxidoreductase (light-dependent) (MNXR61180_i), EC 1.97.1.12
   reduced ferredoxin + an oxidized plastocyanin ⇌ oxidized ferredoxin + hnu + a reduced plastocyanin  (intracellular)

3. MNXR26753_i, EC 1.10.3.9
   2 plastoquinol-9 + dioxygen ⇌ 2 plastoquinone-9 + 2 H2O + 4 hnu  (intracellular)

4. Plastoquinol:oxidized-plastocyanin oxidoreductase (MNXR60778_i), EC 1.10.9.1, 1.10.99.1
   2 H(+) + plastoquinol-9 + 2 an oxidized plastocyanin ⇌ 4 H(+) + plastoquinone-9 + 2 a reduced plastocyanin  (intracellular)

5. MNXR62581_i, EC 1.6.5.2
   H(+) + plastoquinone-9 + NADPH ⇌ plastoquinol-9 + NADP(+)  (intracellular)
   Genes: MetaCyc_GK2N_8542_MONOMER or MetaCyc_GK2N_8605_MONOMER

6. MNXR23932_i, EC 1.1.1.100
   H(+) + a 3-oxo-stearoyl-[acp] + NADPH ⇌ a (R)-3-hydroxystearoyl-[acp] + NADP(+)  (intracellular)
   Genes: MetaCyc_GK2N_7190_MONOMER or MetaCyc_GK2N_7664_MONOMER

7. MNXR23933_i, EC 4.2.1.59
   a trans-octadec-2-enoyl-[acp] + H2O ⇌ a (R)-3-hydroxystearoyl-[acp]  (intracellular)

8. aldehyde:NADP+ oxidoreductase (MNXR7114_i), EC 1.2.1.4, 1.2.1.5
   H2O + aldehyde + NADP(+) ⇌ 2 H(+) + NADPH + fatty acid anion  (intracellular)
   Genes: MetaCyc_GK2N_7884_MONOMER or MetaCyc_GK2N_8779_MONOMER

9. MNXR61847_i, EC 2.8.3.8
   acetate + a 2,3,4-saturated fatty acyl CoA ⇌ acetyl-CoA(4-) + fatty acid anion  (intracellular)
   Genes: MetaCyc_GK2N_6367_MONOMER

10. Monocarboxylic acid amide amidohydrolase (MNXR35946_i), EC 3.5.1.4
   H2O + monocarboxylic acid amide ⇌ H(+) + NH4(+) + fatty acid anion  (intracellular)
   Genes: MetaCyc_GK2N_5444_MONOMER

11. Acyl-CoA hydrolase (MNXR10704_i), EC 3.1.2.18, 3.1.2.19, 3.1.2.20
   H2O + acyl-CoA ⇌ H(+) + CoA + fatty acid anion  (intracellular)
   Genes: MetaCyc_GK2N_6385_MONOMER or MetaCyc_GK2N_7325_MONOMER

12. Acyl phosphate phosphohydrolase (MNXR6741_i), EC 3.6.1.7
   H(+) + fatty acid anion + phosphate ⇌ acyl monophosphate + H2O  (intracellular)
   Genes: MetaCyc_GK2N_6686_MONOMER

13. Cystathionine L-homocysteine-lyase (deaminating) (MNXR14767_i), EC 4.4.1.8
   H2O + cystathionine ⇌ homocysteine zwitterion + NH4(+) + pyruvate  (intracellular)
   Genes: SO_2191

14. R07641 (MNXR1067_i), EC 6.3.4.16, 6.3.5.5
   2 H(+) + carbamoyl phosphate(2-) + 2 ADP + phosphate ⇌ NH4(+) + 2 ATP + bicarbonate  (intracellular)
   Genes: MetaCyc_GK2N_5674_MONOMER or MetaCyc_GK2N_5675_MONOMER

15. biotin-carboxyl-carrier-protein:carbon-dioxide ligase (ADP-forming) (MNXR48675_i), EC 6.3.4.14
   ATP + bicarbonate + Holo-[carboxylase] ⇌ Carboxybiotin-carboxyl-carrier protein + ADP + phosphate  (intracellular)
   Genes: SO_0511

16. Acetyl-CoA:carbon-dioxide ligase (ADP-forming) (MNXR48676_i), EC 6.4.1.2
   acetyl-CoA(4-) + Carboxybiotin-carboxyl-carrier protein ⇌ malonyl-CoA(5-) + Holo-[carboxylase]  (intracellular)
   Genes: SO_0511

17. MNXR6776_i, EC 4.1.1.31
   oxaloacetate + phosphate ⇌ bicarbonate + phosphoenolpyruvate  (intracellular)
   Genes: MetaCyc_GK2N_4869_MONOMER

18. MNXR61460_i, EC 1.2.1.27
   H(+) + NADH(2-) + bicarbonate + propanoyl-CoA ⇌ CoA + H2O + 2-methyl-3-oxopropanoate + NAD(+)  (intracellular)
   Genes: MetaCyc_GK2N_6170_MONOMER

19. 2-Propyn-1-al:NAD+ oxidoreductase (MNXR15207_i), EC 1.2.1.3
   H2O + prop-2-ynal + NAD(+) ⇌ 2 H(+) + NADH(2-) + propynoate  (intracellular)
   Genes: SO_4480

20. pyruvate:NAD+ 2-oxidoreductase (CoA-acetylating) (MNXR4132_i), EC 1.2.1.-, 1.2.1.51, 1.2.4.1, 1.8.1.4, 2.3.1.12
   CoA + pyruvate + NAD(+) ⇌ NADH(2-) + CO(2) + acetyl-CoA(4-)  (intracellular)
   Genes: SO_0424 or SO_0425 or SO_0426 or SO_2912 or MetaCyc_GK2N_5012_MONOMER

21. MNXR22522_i
   2 H2O + acetyl-CoA(4-) ⇌ 5 H(+) + CoA + glyoxylate  (intracellular)

22. MNXR62931_i, EC 1.4.3.19
   H(+) + 2-iminoacetate + H2O ⇌ NH4(+) + glyoxylate  (intracellular)

23. MNXR3074_i, EC 4.1.3.1
   D-threo-isocitrate(3-) ⇌ succinate(2-) + glyoxylate  (intracellular)
   Genes: MetaCyc_GK2N_6003_MONOMER

24. succinate:acceptor oxidoreductase (MNXR56677_i), EC 1.3.99.1
   AH2 + fumarate(2-) ⇌ succinate(2-) + an oxidized electron acceptor  (intracellular)
   Genes: SO_0396 or SO_0397 or SO_0398 or SO_0399 or SO_0970 or SO_1421 or SO_1927 or SO_1928 or SO_1929 or SO_4620 or SO_4778 or MetaCyc_GK2N_4987_MONOMER or MetaCyc_GK2N_6399_MONOMER or MetaCyc_GK2N_6400_MONOMER

25. MNXR62671_i, EC 1.3.99.-
   AH2 + 3-oxocholest-4,24-dien-26-oyl-CoA ⇌ 3-oxocholest-4-en-26-oyl-CoA + an oxidized electron acceptor  (intracellular)

26. MNXR62670_i, EC 6.2.1.3
   2 H(+) + 3-oxocholest-4-en-26-oate + CoA + ATP ⇌ diphosphate(3-) + AMP + 3-oxocholest-4-en-26-oyl-CoA  (intracellular)
   Genes: MetaCyc_GK2N_8034_MONOMER or MetaCyc_GK2N_6995_MONOMER

27. MNXR14612_i, EC 2.7.7.48, 2.7.7.6
   diphosphate(3-) + RNA ⇌ RNA + ribonucleoside triphosphate  (intracellular)
   Genes: MetaCyc_GK2N_4817_MONOMER or MetaCyc_GK2N_4818_MONOMER or MetaCyc_GK2N_4849_MONOMER or MetaCyc_GK2N_4950_MONOMER or MetaCyc_GK2N_8301_MONOMER

28. MNXR17217_i, EC 2.7.7.56, 2.7.7.8
   RNA + ribonucleoside diphosphate ⇌ RNA + phosphate  (intracellular)
   Genes: MetaCyc_GK2N_5749_MONOMER or MetaCyc_GK2N_5826_MONOMER or MetaCyc_GK2N_8565_MONOMER

29. MNXR61660_i, EC 3.1.27.1, 3.1.27.5
   RNA + H2O ⇌ a 3' phosphooligonucleotide + nucleoside 3'-phosphate  (intracellular)
   Genes: MetaCyc_GK2N_8892_MONOMER or MetaCyc_GK2N_7172_MONOMER or MetaCyc_GK2N_8412_MONOMER

30. Nucleoside-2',3'-cyclic-phosphate 3'-nucleotidohydrolase (MNXR56468_i), EC 3.1.4.16
   H2O + a nucleoside 2',3'-cyclic phosphate ⇌ H(+) + nucleoside 3'-phosphate  (intracellular)
   Genes: MetaCyc_GK2N_7948_MONOMER

31. 3'-Ribonucleotide phosphohydrolase (MNXR56444_i), EC 3.1.3.31, 3.1.3.6
   H2O + nucleoside 3'-phosphate ⇌ ribonucleoside + phosphate  (intracellular)
   Genes: MetaCyc_GK2N_7948_MONOMER

32. 5'-ribonucleotide phosphohydrolase (MNXR36394_i), EC 3.1.3.31, 3.1.3.5
   H2O + a nucleoside monophosphate ⇌ ribonucleoside + phosphate  (intracellular)
   Genes: MetaCyc_GK2N_7178_MONOMER or MetaCyc_GK2N_7710_MONOMER or MetaCyc_GK2N_4962_MONOMER or MetaCyc_GK2N_6463_MONOMER

33. ATP:nucleoside-diphosphate phosphotransferase (MNXR8314_i), EC 2.7.4.6
   H(+) + ATP + ribonucleoside diphosphate ⇌ ribonucleoside triphosphate + ADP  (intracellular)
   Genes: MetaCyc_GK2N_6706_MONOMER

34. MNXR36946_i, EC 3.6.1.19
   H2O + ribonucleoside triphosphate ⇌ H(+) + diphosphate(3-) + a nucleoside monophosphate  (intracellular)
   Genes: MetaCyc_GK2N_7835_MONOMER

35. MNXR61637_i, EC 3.1.11.6
   H2O + single-stranded DNA ⇌ a single-stranded oligodeoxyribonucleotide + a nucleoside monophosphate  (intracellular)
   Genes: MetaCyc_GK2N_7690_MONOMER

36. MNXR36848_i, EC 3.1.13.1
   a nucleoside monophosphate ⇌ RNase II degradation substrate mRNA  (intracellular)
   Genes: MetaCyc_GK2N_7172_MONOMER or MetaCyc_GK2N_8278_MONOMER or MetaCyc_GK2N_8412_MONOMER

37. MNXR61634_i, EC 3.1.11.1
   H2O + DNA ⇌ DNA + a nucleoside monophosphate  (intracellular)
   Genes: MetaCyc_GK2N_7201_MONOMER

38. 3',5'-Cyclic-nucleotide 5'-nucleotidohydrolase (MNXR35830_i), EC 3.1.4.17
   H(+) + a nucleoside monophosphate ⇌ a nucleoside 3',5'-cyclic phosphate + H2O  (intracellular)
   Genes: MetaCyc_GK2N_5788_MONOMER or MetaCyc_GK2N_6619_MONOMER or MetaCyc_GK2N_7939_MONOMER or MetaCyc_GK2N_8207_MONOMER

39. MNXR37998_i, EC 3.1.13.1
   a tRNA precursor with a 5' extension and a long 3' trailer ⇌ a tRNA precursor with a 5' extension and a short 3' extension + a nucleoside monophosphate  (intracellular)
   Genes: MetaCyc_GK2N_7172_MONOMER or MetaCyc_GK2N_8412_MONOMER

40. MNXR37999_i, EC 2.7.7.56
   ribonucleoside diphosphate + a tRNA precursor with a 5' extension ⇌ a tRNA precursor with a 5' extension and a short 3' extension + phosphate  (intracellular)
   Genes: MetaCyc_GK2N_5826_MONOMER or MetaCyc_GK2N_8565_MONOMER

41. MNXR38001_i, EC 3.1.13.5
   a tRNA precursor with a 5' extension and a short 3' extension ⇌ a tRNA precursor with a 5' extension + a nucleoside monophosphate  (intracellular)
   Genes: MetaCyc_GK2N_6994_MONOMER

42. MNXR24308_i, EC 3.1.26.5
   a tRNA precursor with a 5' extension ⇌ a single-stranded RNA + an uncharged tRNA  (intracellular)
   Genes: MetaCyc_GK2N_4603_MONOMER or MetaCyc_GK2N_7172_MONOMER or MetaCyc_GK2N_8412_MONOMER

43. MNXR24323_i, EC 3.1.26.12
   RNase G degradation substrate mRNA ⇌ 2 a single-stranded RNA  (intracellular)
   Genes: MetaCyc_GK2N_7172_MONOMER or MetaCyc_GK2N_7197_MONOMER or MetaCyc_GK2N_8412_MONOMER

44. MNXR24322_i, EC 3.1.26.12
   5S rRNA + 2 a single-stranded RNA ⇌ 9S rRNA  (intracellular)
   Genes: MetaCyc_GK2N_7172_MONOMER or MetaCyc_GK2N_7197_MONOMER or MetaCyc_GK2N_8412_MONOMER

45. MNXR24321_i, EC 3.1.26.12
   RNase E mRNA processing substrate ⇌ RNase E processing product mRNA + a single-stranded RNA  (intracellular)
   Genes: MetaCyc_GK2N_7172_MONOMER or MetaCyc_GK2N_7197_MONOMER or MetaCyc_GK2N_8412_MONOMER

46. MNXR19663_i, EC 3.1.26.3
   RNase III mRNA processing substrate ⇌ RNase III processing product mRNA + 2 a single-stranded RNA  (intracellular)
   Genes: MetaCyc_GK2N_5878_MONOMER or MetaCyc_GK2N_7172_MONOMER or MetaCyc_GK2N_8412_MONOMER

47. MNXR19665_i, EC 3.1.26.5
   a tRNA precursor with a 5' extension and a short 3' extension ⇌ a single-stranded RNA + a tRNA precursor with a short 3' extension  (intracellular)
   Genes: MetaCyc_GK2N_4603_MONOMER or MetaCyc_GK2N_7172_MONOMER or MetaCyc_GK2N_8412_MONOMER

48. MNXR19661_i, EC 3.1.26.12
   RNase E degradation substrate mRNA ⇌ a single-stranded RNA  (intracellular)
   Genes: MetaCyc_GK2N_7172_MONOMER or MetaCyc_GK2N_7197_MONOMER or MetaCyc_GK2N_8412_MONOMER

49. MNXR38002_i, EC 3.1.13.5
   a tRNA precursor with a short 3' extension ⇌ an uncharged tRNA + a nucleoside monophosphate  (intracellular)
   Genes: MetaCyc_GK2N_6994_MONOMER

50. MNXR38000_i, EC 2.7.7.56
   ribonucleoside diphosphate + an uncharged tRNA ⇌ a tRNA precursor with a short 3' extension + phosphate  (intracellular)
   Genes: MetaCyc_GK2N_5826_MONOMER or MetaCyc_GK2N_8565_MONOMER

51. MNXR61639_i, EC 3.1.13.3
   H2O + oligonucleotide ⇌ a nucleoside monophosphate  (intracellular)
   Genes: MetaCyc_GK2N_5168_MONOMER

52. MNXR36846_i, EC 3.1.11.2
   DNA ⇌ DNA + a nucleoside monophosphate  (intracellular)
   Genes: MetaCyc_GK2N_7429_MONOMER

53. MNXR61640_i, EC 3.1.13.5
   a nucleoside monophosphate + polynucleotide ⇌ a tRNA precursor  (intracellular)
   Genes: MetaCyc_GK2N_6994_MONOMER

54. MNXR24844_i, EC 2.7.7.72
   ATP + a tRNA precursor + 2 CTP(3-) ⇌ 3 diphosphate(3-) + a tRNA containing a 3' CCA end  (intracellular)
   Genes: MetaCyc_GK2N_5826_MONOMER

55. MNXR21418_i, EC 2.7.7.80
   a carboxy-adenylated small subunit of molybdopterin synthase + diphosphate(3-) ⇌ a small subunit of molybdopterin synthase + ATP  (intracellular)

56. MNXR63500_i, EC 2.8.1.12
   2 a small subunit of molybdopterin synthase + molybdopterin(3-) ⇌ 2 a thiocarboxylated small subunit of molybdopterin synthase + precursor Z + H2O  (intracellular)

57. MNXR22178_i, EC 2.8.1.11
   a carboxy-adenylated small subunit of molybdopterin synthase + an [L-cysteine desulfurase]-S-sulfanyl-L-cysteine ⇌ a thiocarboxylated small subunit of molybdopterin synthase + AMP + an L-cysteine desulfurase  (intracellular)

58. MNXR49618_i
   an L-cysteine desulfurase + S-sulfanyl-[acceptor] ⇌ an [L-cysteine desulfurase]-S-sulfanyl-L-cysteine + a sulfur acceptor  (intracellular)
   Genes: MetaCyc_GK2N_6697_MONOMER

59. MNXR24160_i, EC 2.8.1.7
   L-cysteine zwitterion + an L-cysteine desulfurase ⇌ L-alanine zwitterion + an [L-cysteine desulfurase]-S-sulfanyl-L-cysteine  (intracellular)
   Genes: MetaCyc_GK2N_6697_MONOMER

60. MNXR22265_i
   AMP + an L-cysteine desulfurase + a thiocarboxy-adenylated-[ThiS-Protein] ⇌ an [L-cysteine desulfurase]-S-sulfanyl-L-cysteine + a carboxy-adenylated-[ThiS sulfur-carrier protein]  (intracellular)

61. MNXR24017_i, EC 2.7.7.73
   diphosphate(3-) + a carboxy-adenylated-[ThiS sulfur-carrier protein] ⇌ a ThiS sulfur-carrier protein + ATP  (intracellular)

62. MNXR24802_i, EC 2.8.1.10
   2-iminoacetate + 1-deoxy-D-xylulose 5-phosphate(2-) + a thiocarboxy-adenylated-[ThiS-Protein] ⇌ a ThiS sulfur-carrier protein + 2 H2O + (R,Z)- 2-(2-carboxy-4-methylthiazol-5(2H)-ylidene)ethyl phosphate  (intracellular)
   Genes: MetaCyc_GK2N_6860_MONOMER

63. MNXR62641_i, EC 2.5.1.3
   2 H(+) + 2-Methyl-4-amino-5-hydroxymethylpyrimidine diphosphate + (R,Z)- 2-(2-carboxy-4-methylthiazol-5(2H)-ylidene)ethyl phosphate ⇌ diphosphate(3-) + CO(2) + thiamine(1+) monophosphate(2-)  (intracellular)
   Genes: MetaCyc_GK2N_6863_MONOMER

64. 3-methyl-2-oxobutanoate:[dihydrolipoyllysine-residue (2-methylpropanoyl)transferase] lipoyllysine 2-oxidoreductase (decarboxylating, acceptor-2-methylpropanoylating) (MNXR48459_i), EC 1.2.4.4
   H(+) + 3-methyl-2-oxobutanoate + Enzyme N6-(lipoyl)lysine ⇌ CO(2) + [Dihydrolipoyllysine-residue (2-methylpropanoyl)transferase] S-(2-methylpropanoyl)dihydrolipoyllysine  (intracellular)
   Genes: SO_2339 or SO_2340

65. (S)-3-Methyl-2-oxopentanoate:[dihydrolipoyllysine-residue (2-methylpropanoyl)transferase] lipoyllysine 2-oxidoreductase (decarboxylating, acceptor-2-methylpropanoylating) (MNXR48658_i), EC 1.2.4.4
   H(+) + (S)-3-methyl-2-oxovalerate + Enzyme N6-(lipoyl)lysine ⇌ CO(2) + [Dihydrolipoyllysine-residue (2-methylpropanoyl)transferase] S-(2-methylbutanoyl)dihydrolipoyllysine  (intracellular)
   Genes: SO_2339 or SO_2340

66. 4-methyl-2-oxopentanoate:[dihydrolipoyllysine-residue (2-methylpropanoyl)transferase] lipoyllysine 2-oxidoreductase (decarboxylating, acceptor-2-methylpropanoylating) (MNXR48460_i), EC 1.2.4.4
   H(+) + 4-methyl-2-oxopentanoate + Enzyme N6-(lipoyl)lysine ⇌ CO(2) + [Dihydrolipoyllysine-residue (2-methylpropanoyl)transferase] S-(3-methylbutanoyl)dihydrolipoyllysine  (intracellular)
   Genes: SO_2339 or SO_2340

67. 2-Oxoglutarate dehydrogenase complex (MNXR595_i), EC 1.2.1.52, 1.2.4.2, 1.8.1.4, 2.3.1.61
   CoA + 2-oxoglutarate + NAD(+) ⇌ NADH(2-) + CO(2) + succinyl-CoA(5-)  (intracellular)
   Genes: SO_0426 or SO_1930 or SO_1931

68. 2-oxoglutarate:[dihydrolipoyllysine-residue succinyltransferase]-lipoyllysine 2-oxidoreductase (decarboxylating, acceptor-succinylating) (MNXR48458_i), EC 1.2.4.2
   2 H(+) + 2-oxoglutarate + Enzyme N6-(lipoyl)lysine ⇌ CO(2) + [Dihydrolipoyllysine-residue succinyltransferase] S-succinyldihydrolipoyllysine  (intracellular)
   Genes: SO_0426 or SO_1930 or SO_1931

69. R09094 (MNXR55423_i)
   H(+) + formate ⇌ CO(2) + H2  (intracellular)
   Genes: SO_0101 or SO_0102 or SO_0103 or SO_0988 or SO_3922 or SO_4509 or SO_4510 or SO_4511 or SO_4513 or SO_4514 or SO_4515 or MetaCyc_GK2N_5567_MONOMER

70. RXN-13158.c (MNXR5662_i), EC 1.1.1.85
   NAD(+) + (2R,3S)-3-isopropylmalate(2-) ⇌ NADH(2-) + CO(2) + 4-methyl-2-oxopentanoate  (intracellular)
   Genes: SO_4235 or MetaCyc_GK2N_8546_MONOMER

71. MNXR61998_i, EC 1.2.4.4
   H(+) + 4-methyl-2-oxopentanoate + an [apo BCAA dehydrogenase E2 protein] N6-lipoyl-L-lysine ⇌ a [apo BCAA dehydrogenase E2 protein] N6-S-[3-methylbutanoyl]dihydrolipoyl-L-lysine + CO(2)  (intracellular)

72. MNXR61993_i, EC 2.3.1.168
   a [apo BCAA dehydrogenase E2 protein] N6-S-[3-methylbutanoyl]dihydrolipoyl-L-lysine + CoA ⇌ an [apo BCAA dehydrogenase E2 protein] N6-dihydrolipoyl-L-lysine + isovaleryl-CoA  (intracellular)

73. MNXR37192_i, EC 2.3.1.168
   2-methylbutanoyl-CoA + an [apo BCAA dehydrogenase E2 protein] N6-dihydrolipoyl-L-lysine ⇌ [lipoamide acyltransferase] N6-S-[2-methylbutanoyl]dihydrolipoyl-L-lysine + CoA  (intracellular)

74. MNXR20554_i, EC 1.2.4.4
   (S)-3-methyl-2-oxovalerate + an [apo BCAA dehydrogenase E2 protein] N6-lipoyl-L-lysine ⇌ [lipoamide acyltransferase] N6-S-[2-methylbutanoyl]dihydrolipoyl-L-lysine + CO(2)  (intracellular)

75. MNXR61625_i
   CoA + 2-oxoglutarate + NAD(+) ⇌ NADH(2-) + CO(2) + succinyl-CoA  (intracellular)
   Genes: MetaCyc_GK2N_6402_MONOMER

76. MNXR64187_i, EC 6.2.1.5
   ADP + phosphate + succinyl-CoA ⇌ CoA + succinate(2-) + ATP  (intracellular)
   Genes: MetaCyc_GK2N_6404_MONOMER or MetaCyc_GK2N_6403_MONOMER

77. R02508 (MNXR15065_i), EC 2.5.1.48
   H(+) + succinate(2-) + cystathionine ⇌ L-cysteine zwitterion + O-succinyl-L-homoserinate(1-)  (intracellular)
   Genes: SO_4056

78. O3-acetyl-L-serine:thiosulfate 2-amino-2-carboxyethyltransferase (reducing, L-cysteine-forming) (MNXR15807_i), EC 2.5.1.47, 2.5.1.49, 4.2.99.8
   H(+) + thioredoxin + trioxidosulfanidosulfate(1-) + O-acetyl-L-serine zwitterion ⇌ thioredoxin disulfide + acetate + L-cysteine zwitterion + HSO(3)(-)  (intracellular)
   Genes: SO_2903 or SO_3598 or SO_1095

79. citrate oxaloacetate-lyase (forming acetate from the pro-S carboxymethyl group of citrate) (MNXR1171_i), EC 4.1.3.6
   citrate ⇌ acetate + oxaloacetate  (intracellular)
   Genes: SO_1926

80. MNXR62394_i, EC 1.2.5.1
   H2O + pyruvate + L-glutamine residue ⇌ CO(2) + an ubiquinol + acetate  (intracellular)
   Genes: MetaCyc_GK2N_5012_MONOMER

81. MNXR63900_i, EC 1.1.5.3
   L-glutamine residue + sn-glycerol 3-phosphate(2-) ⇌ an ubiquinol + glycerone phosphate  (intracellular)

82. MNXR62271_i, EC 1.1.5.5
   ethanol + L-glutamine residue ⇌ an ubiquinol + acetaldehyde  (intracellular)
   Genes: MetaCyc_GK2N_4989_MONOMER or MetaCyc_GK2N_5213_MONOMER or MetaCyc_GK2N_6008_MONOMER or MetaCyc_GK2N_6510_MONOMER or MetaCyc_GK2N_6588_MONOMER or MetaCyc_GK2N_6871_MONOMER or MetaCyc_GK2N_6892_MONOMER or MetaCyc_GK2N_8768_MONOMER

83. MNXR63948_i, EC 1.3.5.2, 1.3.99.11
   (S)-dihydroorotate + L-glutamine residue ⇌ an ubiquinol + orotate  (intracellular)
   Genes: MetaCyc_GK2N_7006_MONOMER

84. MNXR21696_i, EC 2.1.1.64
   H(+) + an ubiquinol + S-adenosyl-L-homocysteine ⇌ S-adenosyl-L-methionine + a demethylated ubiquinol  (intracellular)
   Genes: MetaCyc_GK2N_6832_MONOMER

85. MNXR57392_i, EC 2.1.1.178
   H(+) + 5-methylcytosine1407 in 16S rRNA + S-adenosyl-L-homocysteine ⇌ cytosine1407 in 16S rRNA + S-adenosyl-L-methionine  (intracellular)
   Genes: MetaCyc_GK2N_7022_MONOMER

86. MNXR57388_i, EC 2.1.1.173
   H(+) + N2-methylguanine2445 in 23S rRNA + S-adenosyl-L-homocysteine ⇌ guanine2445 in 23S rRNA + S-adenosyl-L-methionine  (intracellular)
   Genes: MetaCyc_GK2N_6324_MONOMER

87. MNXR20781_i, EC 1.97.1.-
   S-adenosyl-L-methionine + an inactive ribonucleoside triphosphate reductase ⇌ an active ribonucleoside triphosphate reductase + 5'-deoxyadenosine + L-methionine zwitterion  (intracellular)
   Genes: MetaCyc_GK2N_7236_MONOMER

88. MNXR63990_i, EC 2.8.1.8
   2 5'-deoxyadenosine + 2 L-methionine zwitterion + a [lipoyl-carrier protein] N6-lipoyl-L-lysine ⇌ 2 S-adenosyl-L-methionine + a [lipoyl-carrier protein] N6-octanoyl-L-lysine + 2 hydrogen sulfide  (intracellular)
   Genes: MetaCyc_GK2N_5694_MONOMER

89. MNXR63877_i
   ATP + octanoate + lipoylprotein ⇌ diphosphate(3-) + AMP + a [lipoyl-carrier protein] N6-octanoyl-L-lysine  (intracellular)

90. MNXR63989_i, EC 2.3.1.181
   an octanoyl-[acp] + lipoylprotein ⇌ a [lipoyl-carrier protein] N6-octanoyl-L-lysine + holo-[acyl-carrier protein]  (intracellular)
   Genes: MetaCyc_GK2N_5695_MONOMER

91. MNXR37880_i, EC 2.3.1.41
   CO(2) + a 3-oxo-hexanoyl-[acp] + holo-[acyl-carrier protein] ⇌ a butyryl-[acp] + a malonyl-[acp]  (intracellular)
   Genes: MetaCyc_GK2N_6098_MONOMER or MetaCyc_GK2N_6099_MONOMER

92. MNXR23948_i, EC 1.3.1.9
   H(+) + NADH(2-) + a crotonyl-[acp] ⇌ a butyryl-[acp] + NAD(+)  (intracellular)

93. MNXR63792_i, EC 2.3.1.41
   H(+) + a butyryl-[acp] + malonyl-CoA ⇌ CoA + CO(2) + a 3-oxo-hexanoyl-[acp]  (intracellular)
   Genes: MetaCyc_GK2N_6098_MONOMER or MetaCyc_GK2N_6099_MONOMER or MetaCyc_GK2N_6219_MONOMER or MetaCyc_GK2N_7192_MONOMER or MetaCyc_GK2N_7259_MONOMER or MetaCyc_GK2N_8690_MONOMER or MetaCyc_GK2N_8693_MONOMER

94. MNXR23864_i, EC 1.1.1.100
   H(+) + NADPH + a 3-oxo-hexanoyl-[acp] ⇌ an (R)-3-hydroxyhexanoyl-[acp] + NADP(+)  (intracellular)
   Genes: MetaCyc_GK2N_7190_MONOMER or MetaCyc_GK2N_7664_MONOMER

95. MNXR23865_i, EC 4.2.1.59
   H2O + a trans hex-2-enoyl-[acp] ⇌ an (R)-3-hydroxyhexanoyl-[acp]  (intracellular)

96. MNXR20971_i, EC 1.3.1.10
   H(+) + a trans-Δ3-cis-Δ9-hexadecenoyl-[acp] + NADPH ⇌ NADP(+) + a palmitoleoyl-[acp]  (intracellular)

97. MNXR37888_i, EC 3.1.2.14
   H2O + a palmitoleoyl-[acp] ⇌ H(+) + holo-[acyl-carrier protein] + palmitoleate  (intracellular)

98. MNXR64018_i, EC 2.3.1.41
   a cis-delta19-C38:1-[acp] + a malonyl-[acp] ⇌ a cis-delta21-3-oxo-C40:1-[acp] + CO(2) + holo-[acyl-carrier protein]  (intracellular)
   Genes: MetaCyc_GK2N_6098_MONOMER or MetaCyc_GK2N_6099_MONOMER

99. MNXR64043_i, EC 1.1.1.100
   H(+) + a cis-delta21-3-oxo-C40:1-[acp] + NADPH ⇌ a cis-delta21-3-hydroxyC40:1-[acp] + NADP(+)  (intracellular)
   Genes: MetaCyc_GK2N_7190_MONOMER or MetaCyc_GK2N_7664_MONOMER

100. MNXR62989_i, EC 1.1.1.100
   H(+) + NADPH + 3-oxo-docosapentaenoyl-CoA ⇌ NADP(+) + 3-hydroxy-docosapentaenoyl-CoA  (intracellular)
   Genes: MetaCyc_GK2N_7190_MONOMER or MetaCyc_GK2N_7664_MONOMER or MetaCyc_GK2N_6175_MONOMER or MetaCyc_GK2N_7222_MONOMER or MetaCyc_GK2N_8692_MONOMER

101. MNXR3069_i, EC 1.1.1.42
   D-threo-isocitrate(3-) + NADP(+) ⇌ CO(2) + 2-oxoglutarate + NADPH  (intracellular)
   Genes: MetaCyc_GK2N_7042_MONOMER

102. MNXR24375_i, EC 1.14.11.33
   H(+) + CO(2) + adenine + succinate(2-) + formaldehyde ⇌ N1-methyladenine + 2-oxoglutarate + dioxygen  (intracellular)
   Genes: MetaCyc_GK2N_5635_MONOMER

103. MNXR62712_i, EC 2.6.1.-
   H(+) + 2-oxoglutarate + an aminated amine donor ⇌ L-glutamate + a deaminated amine donor  (intracellular)

104. MNXR37110_i, EC 6.3.2.17
   ATP + an N10-formyl-tetrahydrofolate + L-glutamate ⇌ ADP + an N10-formyl-tetrahydrofolate + phosphate  (intracellular)
   Genes: MetaCyc_GK2N_7457_MONOMER

105. MNXR22734_i, EC 6.3.4.3
   ADP + an N10-formyl-tetrahydrofolate + phosphate ⇌ a tetrahydrofolate-glutamate + ATP + formate  (intracellular)
   Genes: MetaCyc_GK2N_5139_MONOMER

106. MNXR37029_i, EC 3.5.1.9
   H2O + N-formylkynurenine ⇌ 3 H(+) + L-kynurenine zwitterion + formate  (intracellular)

107. MNXR63351_i
   2 H(+) + H2O + dioxygen + 4-Imidazolone-5-propanoate ⇌ NH4(+) + formate + 4-oxoglutaramate  (intracellular)

108. MNXR22038_i
   H(+) + a reduced hydrogenase 3 + CO(2) ⇌ an oxidized hydrogenase 3 + formate  (intracellular)
   Genes: MetaCyc_GK2N_5537_MONOMER or MetaCyc_GK2N_8266_MONOMER or MetaCyc_GK2N_8812_MONOMER or MetaCyc_GK2N_8814_MONOMER or MetaCyc_GK2N_8816_MONOMER or MetaCyc_GK2N_8818_MONOMER

109. MNXR62576_i
   2 H(+) + a reduced hydrogenase 3 ⇌ an oxidized hydrogenase 3 + H2  (intracellular)

110. MNXR61451_i, EC 1.12.5.1
   H2 + a menaquinone ⇌ a menaquinol  (intracellular)
   Genes: MetaCyc_GK2N_6550_MONOMER or MetaCyc_GK2N_6551_MONOMER

111. MNXR52032_i, EC 1.8.5.3
   H2O + dimethyl sulfide + a menaquinone ⇌ a menaquinol + dimethyl sulfoxide  (intracellular)
   Genes: MetaCyc_GK2N_5955_MONOMER or MetaCyc_GK2N_5956_MONOMER or MetaCyc_GK2N_8668_MONOMER or MetaCyc_GK2N_8669_MONOMER

112. MNXR52426_i, EC 1.7.5.1
   2 H(+) + nitrite + H2O + a menaquinone ⇌ 2 H(+) + nitrate + a menaquinol  (intracellular)
   Genes: MetaCyc_GK2N_5404_MONOMER

113. MNXR52433_i, EC 1.7.2.3
   H2O + trimethylamine + a menaquinone ⇌ H(+) + a menaquinol + trimethylamine N-oxide  (intracellular)
   Genes: MetaCyc_GK2N_5769_MONOMER

114. MNXR52452_i, EC 1.1.5.4
   a menaquinol + oxaloacetate ⇌ a menaquinone + (S)-malate  (intracellular)

115. MNXR52112_i, EC 1.3.5.4
   succinate(2-) + a menaquinone ⇌ a menaquinol + fumarate(2-)  (intracellular)
   Genes: MetaCyc_GK2N_4985_MONOMER or MetaCyc_GK2N_5521_MONOMER or MetaCyc_GK2N_5949_MONOMER or MetaCyc_GK2N_8912_MONOMER

116. MNXR63934_i, EC 1.3.5.3
   protoporphyrinogen(2-) + 3 a menaquinone ⇌ 3 a menaquinol + Protoporphyrin  (intracellular)
   Genes: MetaCyc_GK2N_4624_MONOMER

117. succinate:NAD+ oxidoreductase (MNXR7258_i), EC 1.3.1.6
   H(+) + NADH(2-) + fumarate(2-) ⇌ succinate(2-) + NAD(+)  (intracellular)
   Genes: MetaCyc_GK2N_4986_MONOMER

118. L-Histidinol:NAD+ oxidoreductase (MNXR2968_i), EC 1.1.1.23
   3 H(+) + 2 NADH(2-) + L-histidine zwitterion ⇌ L-histidinol(1+) + H2O + 2 NAD(+)  (intracellular)
   Genes: SO_2073 or MetaCyc_GK2N_6526_MONOMER

119. MNXR62693_i, EC 1.2.1.-
   4 H(+) + NADH(2-) + 3-oxocholest-4-en-26-oate ⇌ 3-oxocholest-4-en-26-al + H2O + NAD(+)  (intracellular)

120. MNXR62694_i, EC 1.1.1.-
   H(+) + NADH(2-) + dioxygen + 3-oxocholest-4-en-26-ol ⇌ 3-oxocholest-4-en-26-al + 2 H2O + NAD(+)  (intracellular)

121. MNXR22364_i, EC 1.2.1.-
   2 H(+) + NADH(2-) + 3-oxo-24-ethyl-cholest-4-en-26-oate ⇌ 3-oxo-24-ethyl-26-al-cholest-4-ene + H2O + NAD(+)  (intracellular)

122. MNXR22365_i, EC 1.1.1.-
   H(+) + NADH(2-) + 3-oxo-24-ethyl-26-al-cholest-4-ene ⇌ 3-oxo-24-ethyl-26-hydroxy-cholest-4-ene + NAD(+)  (intracellular)

123. MNXR22366_i, EC 1.14.13.-
   H(+) + NADH(2-) + 3-oxo-24-ethyl-cholest-4-ene + dioxygen ⇌ 3-oxo-24-ethyl-26-hydroxy-cholest-4-ene + H2O + NAD(+)  (intracellular)

124. 3-methyl-2-oxobutanoate:NAD+ oxidoreductase (CoA-mehtylpropanoylating) (MNXR3956_i), EC 1.2.1.25
   CoA + 3-methyl-2-oxobutanoate + NAD(+) ⇌ NADH(2-) + CO(2) + isobutyryl-CoA  (intracellular)
   Genes: MetaCyc_GK2N_6763_MONOMER

125. MNXR37315_i, EC 2.3.1.41
   a 3-oxo-cis-Δ7-tetradecenoyl-[acp] + CO(2) + holo-[acyl-carrier protein] ⇌ a cis-Δ5-dodecenoyl-[acp] + a malonyl-[acp]  (intracellular)
   Genes: MetaCyc_GK2N_6098_MONOMER or MetaCyc_GK2N_6099_MONOMER or MetaCyc_GK2N_6219_MONOMER or MetaCyc_GK2N_7192_MONOMER or MetaCyc_GK2N_7259_MONOMER or MetaCyc_GK2N_8690_MONOMER or MetaCyc_GK2N_8693_MONOMER

126. MNXR24132_i, EC 1.3.1.10
   H(+) + a trans-Δ3-cis-Δ5-dodecenoyl-[acp] + NADPH ⇌ a cis-Δ5-dodecenoyl-[acp] + NADP(+)  (intracellular)

127. MNXR3146_i, EC 1.1.1.86
   H(+) + (S)-2-hydroxy-2-ethyl-3-oxobutanoate + NADPH ⇌ (2R,3R)-2,3-dihydroxy-3-methylpentanoate + NADP(+)  (intracellular)
   Genes: MetaCyc_GK2N_8660_MONOMER

128. MNXR62701_i
   H(+) + NADPH + selenodiglutathione(2-) ⇌ H(+) + NADP(+) + glutathione + glutathioselenol(1-)  (intracellular)